Path2Models BMID000000141772: Retinol metabolism
Organism: Escherichia coli O45:K1 (strain S88 / ExPEC)
2 reactions and 2 genes.
The model assigns no subsystems; reactions are grouped by the KEGG pathway of their KEGG reaction, so a group may be only a fragment of its pathway. Arrows are two-way because the pipeline did not curate directions.

1. retinol:NAD+ oxidoreductase, EC 1.1.1.1, 1.1.1.105
   H(+) + NADH(2-) + retinal ⇌ all-trans-retinol + NAD(+)  (intracellular)
   Genes: ECS88_0356 or ECS88_1572
   KEGG R02124

2. retinol: NADP+ oxidoreductase, EC 1.1.1.-, 1.1.1.105, 1.1.1.300
   H(+) + retinal + NADPH ⇌ all-trans-retinol + NADP(+)  (intracellular)
   Genes: ECS88_0356 or ECS88_1572
   KEGG R08379